# Triacylglycerol Degradation TG(20:1(13Z)/18:1(11Z)/20:1(13Z)) (SMP0013807, PW014671)

Organism: Arabidopsis thaliana
Category: Metabolite Pathway / Metabolic

## Summary
In higher plants, the primary seed storage reserve is triacylglycerol rather than carbohydrates. Thus, triacylglycerol degradation is an important pathway from which plants obtain energy for growth. First, triacylglycerol lipase, an enzyme localized to the oil body (storage vacuole) membrane, catalyzes the conversion of a triglyceride into a 1,2-diglyceride. Second, the predicted enzyme diglyceride lipase (coloured orange in the image) is theorized to catalyze the conversion of a 1,2-diglyceride iinto a 2-acylglycerol. Third, a 2-acylglycerol is spontaneously converted into a 1-monoglyceride. Fourth, acylhydrolase catalyzes the conversion of a 1-monoglyceride into glycerol. Fifth, glycerol kinase catalyzes the conversion of glycerol into glycerol 3-phosphate. Sixth, glycerol-3-phosphate dehydrogenase (coloured dark green in the image), localized to the mitochondrial inner membrane, catalyzes the conversion of glycerol 3-phosphate into glycerone phosphate.

## Proteins
glycerol kinase (NHO1, Q9M8L4); acylhydrolase (DSEL, O49523); glycerol 3-phosphate transporter (?, Z0Z000); glycerol-3-phosphate dehydrogenase (SDP6, Q9SS48); diglyceride lipase (?, Z0Z000); triacylglycerol lipase (SDP1, Q9LZA6)

## Metabolites
Adenosine diphosphate; Adenosine triphosphate; DG(20:1(13Z)/18:1(11Z)/0:0); Glycerol; Glycerol 3-phosphate; Glycerone phosphate; Hydrogen Ion; MG(0:0/18:1(11Z)/0:0); MG(18:1(11Z)/0:0/0:0); Paullinic acid; TG(20:1(13Z)/18:1(11Z)/20:1(13Z)); Water; an electron-transfer quinone; cis-Vaccenic acid; electron-transfer quinol

## Steps
1. Water + TG(20:1(13Z)/18:1(11Z)/20:1(13Z)) => Hydrogen Ion + Paullinic acid + DG(20:1(13Z)/18:1(11Z)/0:0); enzyme: triacylglycerol lipase (SDP1); EC 3.1.1.3
2. Water + DG(20:1(13Z)/18:1(11Z)/0:0) => Hydrogen Ion + Paullinic acid + MG(0:0/18:1(11Z)/0:0); enzyme: diglyceride lipase (?); EC 3.1.1.34/3.1.1.79
3. MG(0:0/18:1(11Z)/0:0) => MG(18:1(11Z)/0:0/0:0); spontaneous
4. Water + MG(18:1(11Z)/0:0/0:0) => Glycerol + Hydrogen Ion + cis-Vaccenic acid; enzyme: acylhydrolase (DSEL); EC 3.1.1.23
5. Glycerol + Adenosine triphosphate <=> Adenosine diphosphate + Hydrogen Ion + Glycerol 3-phosphate; enzyme: glycerol kinase (NHO1); EC 2.7.1.30
6. Transport: Glycerol 3-phosphate [Cytosol] => Glycerol 3-phosphate [Mitochondrial Inner Membrane]; transporter: glycerol 3-phosphate transporter (?)
7. Glycerol 3-phosphate + an electron-transfer quinone => Glycerone phosphate + electron-transfer quinol; enzyme: glycerol-3-phosphate dehydrogenase (SDP6); EC 1.1.5.3

## Linked pathways
diacylglycerol and triacylglycerol biosynthesis via TG(20:1(13Z)/18:1(11Z)/20:1(13Z))

## References
PMID 22303259, PMID 21477884, PMID 14756771, PMID 12586344, PMID 11130712, PMID 27862469, PMID 11130713